Pentose phosphate pathway in an organism or community that the file does not name
Subsystem of mbry_add_from_modelseed_4.xml_gapfill_model (xinlia/BuildGEM), a genome-scale metabolic model of an organism or community that the file does not name. It holds 12 reactions.
The model file names no subsystems; reactions are grouped by the subsystem or pathway that their identifiers have in BiGG, VMH, KEGG or MetaCyc, so a group may be only a fragment of its pathway.

reaction | equation | compartment | EC | gene rule | PMID
rxn01975_c0: beta-D-Glucose-6-phosphate:NADP+ 1-oxoreductase | NADP + beta-D-Glucose 6-phosphate -> NADPH + H+ + 6-phospho-D-glucono-1-5-lactone | cytosol | 1.1.1.49 | - | -
rxn01476_c0: 6-Phospho-D-glucono-1,5-lactone lactonohydrolase | 6-phospho-D-glucono-1-5-lactone + H2O -> H+ + 6-Phospho-D-gluconate | cytosol | 3.1.1.31 | - | -
rxn01115_c0: 6-Phospho-D-gluconate:NADP+ 2-oxidoreductase (decarboxylating) | 6-Phospho-D-gluconate + NADP -> NADPH + CO2 + D-Ribulose5-phosphate | cytosol | 1.1.1.44, 1.1.1.351 | - | -
rxn00777_c0: D-ribose-5-phosphate aldose-ketose-isomerase | ribose-5-phosphate <-> D-Ribulose5-phosphate | cytosol | 5.3.1.6 | - | -
rxn01116_c0: D-Ribulose-5-phosphate 3-epimerase | D-Ribulose5-phosphate <-> D-Xylulose5-phosphate | cytosol | 5.1.3.1 | - | -
rxn01200_c0: Sedoheptulose-7-phosphate:D-glyceraldehyde-3-phosphate glycolaldehyde transferase | Sedoheptulose7-phosphate + Glyceraldehyde3-phosphate <-> D-Xylulose5-phosphate + ribose-5-phosphate | cytosol | 2.2.1.1 | - | -
rxn00770_c0: ATP:D-ribose-5-phosphate diphosphotransferase | ribose-5-phosphate + ATP <-> PRPP + AMP + H+ | cytosol | 2.7.6.1 | - | -
rxn00778_c0: D-Ribose 1,5-phosphomutase | Ribose 1-phosphate <-> ribose-5-phosphate | cytosol | 5.4.2.2, 5.4.2.7 | - | -
rxn15271_c0: beta-D-Fructose 6-phosphate:D-glyceraldehyde-3-phosphate glycolaldehyde transferase | Glyceraldehyde3-phosphate + 6-O-phosphonato-beta-D-fructofuranose <-> D-Erythrose4-phosphate + D-Xylulose5-phosphate | cytosol | 2.2.1.1 | - | -
rxn01187_c0: D-Xylulose 5-phosphate D-glyceraldehyde-3-phosphate-lyase (adding phosphate; acetyl-phosphate-forming) | Phosphate + D-Xylulose5-phosphate -> Acetylphosphate + H2O + Glyceraldehyde3-phosphate | cytosol | 4.1.2.22, 4.1.2.9 | - | -
rxn29919_c0: TRANSALDOL-RXN | Glyceraldehyde3-phosphate + Sedoheptulose7-phosphate <-> D-Erythrose4-phosphate + 6-O-phosphonato-beta-D-fructofuranose | cytosol | 2.2.1.2 | - | -
rxn08647_c0: ATP:(R)-glycerate 2-phosphotransferase | Glycerate + ATP -> ADP + H+ + 2-Phospho-D-glycerate | cytosol | 2.7.1.165, 2.7.1.31, 2.7.1.- | - | -